Unassigned in Desulfitobacterium hafniense PCP 1
Subsystem of AGORA2 Desulfitobacterium hafniense PCP 1, a genome-scale metabolic model of Desulfitobacterium hafniense PCP 1, version 2.01. It holds 5 reactions and 3 genes.

1. Propanoate:CoA ligase (AMP-forming) irreversible
   ATP + H+ + Propionate => Propinol adenylate + Diphosphate  (cytosol)
   Genes: A37Y_RS0121955

2. Propinol Adenylate:Coa Ligase (AMP-Forming) Ec:6.2.1.17 Ec:6.2.1.1
   Propinol adenylate + CoA <=> AMP + H+ + Propanoyl-CoA  (cytosol)
   Genes: A37Y_RS0121955

3. ATP:(R)-Glycerate 3-Phosphotransferase Ec:2.7.1.31
   ATP + D-glycerate => 3-Phospho-D-glycerate + ADP + H+  (cytosol)
   Genes: A37Y_RS0118700

4. Isocitrate:NADP+ Oxidoreductase (Decarboxylating) Ec:1.1.1.42
   Isocitrate + NADP+ <=> oxalatosuccinate(3-) + H+ + NADPH  (cytosol)
   Genes: A37Y_RS0100185

5. Oxalosuccinate:NADP+ Oxidoreductase (Decarboxylating) Ec:1.1.1.42
   oxalatosuccinate(3-) + H+ => 2-Oxoglutarate + CO2  (cytosol)
   Genes: A37Y_RS0100185